Pathway: Fatty acid metabolism - Staphylococcus ureilyticus
KEGG pathway sury01212
Organism: Staphylococcus ureilyticus (Prokaryotes > Bacteria > Bacilli > Staphylococcus)
The steps and any description are KEGG's general ones. This genome's genes are matched to them by orthology.
Class: Pathway map

## Fatty acid biosynthesis, elongation (module M00083, complete in this genome)
Step 1: Acetyl-[acyl-carrier protein] + Malonyl-[acyl-carrier protein] => Acetoacetyl-[acp]. Acetyl-[acyl-carrier protein] + Malonyl-[acyl-carrier protein] <=> Acetoacetyl-[acp] + CO2 + Acyl-carrier protein (R04355, EC 2.3.1.179). Catalysed by 3-oxoacyl-[acyl-carrier-protein] synthase II: fabF (MUA21_03480).
Step 2: Acetoacetyl-[acp] => (3R)-3-Hydroxybutanoyl-[acyl-carrier protein]. (3R)-3-Hydroxybutanoyl-[acyl-carrier protein] + NADP+ <=> Acetoacetyl-[acp] + NADPH + H+ (R04533, EC 1.1.1.100). Catalysed by 3-oxoacyl-[acyl-carrier protein] reductase: fabG (MUA21_04565), MUA21_04605, MUA21_04825.
Step 3: (3R)-3-Hydroxybutanoyl-[acyl-carrier protein] => But-2-enoyl-[acyl-carrier protein]. (3R)-3-Hydroxybutanoyl-[acyl-carrier protein] <=> But-2-enoyl-[acyl-carrier protein] + H2O (R04428, EC 4.2.1.59). Catalysed by 3-hydroxyacyl-[acyl-carrier-protein] dehydratase: fabZ (MUA21_08750).
Step 4: But-2-enoyl-[acyl-carrier protein] => Butyryl-[acp]. Butyryl-[acp] + NAD+ <=> But-2-enoyl-[acyl-carrier protein] + NADH + H+ (R04429, EC 1.3.1.9). Catalysed by enoyl-[acyl-carrier protein] reductase I: fabI (MUA21_03590). Alternatively: Butyryl-[acp] + NADP+ <=> But-2-enoyl-[acyl-carrier protein] + NADPH + H+ (R04430, EC 1.3.1.10). Catalysed by enoyl-[acyl-carrier protein] reductase I: fabI.
Step 5: Butyryl-[acp] + Malonyl-[acyl-carrier protein] => 3-Oxohexanoyl-[acp]. Butyryl-[acp] + Malonyl-[acyl-carrier protein] <=> 3-Oxohexanoyl-[acp] + CO2 + Acyl-carrier protein (R04952, EC 2.3.1.179). Catalysed by 3-oxoacyl-[acyl-carrier-protein] synthase II: fabF.
Step 6: 3-Oxohexanoyl-[acp] => (3R)-3-Hydroxyhexanoyl-[acyl-carrier protein]. (3R)-3-Hydroxyhexanoyl-[acyl-carrier protein] + NADP+ <=> 3-Oxohexanoyl-[acp] + NADPH + H+ (R04953, EC 1.1.1.100). Catalysed by 3-oxoacyl-[acyl-carrier protein] reductase: fabG, MUA21_04605, MUA21_04825.
Step 7: (3R)-3-Hydroxyhexanoyl-[acyl-carrier protein] => trans-Hex-2-enoyl-[acp]. (3R)-3-Hydroxyhexanoyl-[acyl-carrier protein] <=> trans-Hex-2-enoyl-[acp] + H2O (R04954, EC 4.2.1.59). Catalysed by 3-hydroxyacyl-[acyl-carrier-protein] dehydratase: fabZ.
Step 8: trans-Hex-2-enoyl-[acp] => Hexanoyl-[acp]. Hexanoyl-[acp] + NAD+ <=> trans-Hex-2-enoyl-[acp] + NADH + H+ (R04955, EC 1.3.1.9). Catalysed by enoyl-[acyl-carrier protein] reductase I: fabI. Alternatively: Hexanoyl-[acp] + NADP+ <=> trans-Hex-2-enoyl-[acp] + NADPH + H+ (R04956, EC 1.3.1.10). Catalysed by enoyl-[acyl-carrier protein] reductase I: fabI.
Step 9: Hexanoyl-[acp] + Malonyl-[acyl-carrier protein] => 3-Oxooctanoyl-[acp]. Hexanoyl-[acp] + Malonyl-[acyl-carrier protein] <=> 3-Oxooctanoyl-[acp] + CO2 + Acyl-carrier protein (R04957, EC 2.3.1.179). Catalysed by 3-oxoacyl-[acyl-carrier-protein] synthase II: fabF.
Step 10: 3-Oxooctanoyl-[acp] => (3R)-3-Hydroxyoctanoyl-[acyl-carrier protein]. (3R)-3-Hydroxyoctanoyl-[acyl-carrier protein] + NADP+ <=> 3-Oxooctanoyl-[acp] + NADPH + H+ (R04536, EC 1.1.1.100). Catalysed by 3-oxoacyl-[acyl-carrier protein] reductase: fabG, MUA21_04605, MUA21_04825.
Step 11: (3R)-3-Hydroxyoctanoyl-[acyl-carrier protein] => trans-Oct-2-enoyl-[acp]. (3R)-3-Hydroxyoctanoyl-[acyl-carrier protein] <=> trans-Oct-2-enoyl-[acp] + H2O (R04537, EC 4.2.1.59). Catalysed by 3-hydroxyacyl-[acyl-carrier-protein] dehydratase: fabZ.
Step 12: trans-Oct-2-enoyl-[acp] => Octanoyl-[acp]. Octanoyl-[acp] + NAD+ <=> trans-Oct-2-enoyl-[acp] + NADH + H+ (R04958, EC 1.3.1.9). Catalysed by enoyl-[acyl-carrier protein] reductase I: fabI. Alternatively: Octanoyl-[acp] + NADP+ <=> trans-Oct-2-enoyl-[acp] + NADPH + H+ (R04959, EC 1.3.1.10). Catalysed by enoyl-[acyl-carrier protein] reductase I: fabI.
Step 13: Octanoyl-[acp] + Malonyl-[acyl-carrier protein] => 3-Oxodecanoyl-[acp]. Octanoyl-[acp] + Malonyl-[acyl-carrier protein] <=> 3-Oxodecanoyl-[acp] + CO2 + Acyl-carrier protein (R04960, EC 2.3.1.179). Catalysed by 3-oxoacyl-[acyl-carrier-protein] synthase II: fabF.
Step 14: 3-Oxodecanoyl-[acp] => (3R)-3-Hydroxydecanoyl-[acyl-carrier protein]. (3R)-3-Hydroxydecanoyl-[acyl-carrier protein] + NADP+ <=> 3-Oxodecanoyl-[acp] + NADPH (R04534, EC 1.1.1.100). Catalysed by 3-oxoacyl-[acyl-carrier protein] reductase: fabG, MUA21_04605, MUA21_04825.
Step 15: (3R)-3-Hydroxydecanoyl-[acyl-carrier protein] => trans-Dec-2-enoyl-[acp]. (3R)-3-Hydroxydecanoyl-[acyl-carrier protein] <=> trans-Dec-2-enoyl-[acp] + H2O (R04535, EC 4.2.1.59). Catalysed by 3-hydroxyacyl-[acyl-carrier-protein] dehydratase: fabZ.
Step 16: trans-Dec-2-enoyl-[acp] => Decanoyl-[acp]. Decanoyl-[acp] + NAD+ <=> trans-Dec-2-enoyl-[acp] + NADH + H+ (R04961, EC 1.3.1.9). Catalysed by enoyl-[acyl-carrier protein] reductase I: fabI. Alternatively: Decanoyl-[acp] + NADP+ <=> trans-Dec-2-enoyl-[acp] + NADPH + H+ (R04962, EC 1.3.1.10). Catalysed by enoyl-[acyl-carrier protein] reductase I: fabI.
Step 17: Decanoyl-[acp] + Malonyl-[acyl-carrier protein] => 3-Oxododecanoyl-[acp]. Decanoyl-[acp] + Malonyl-[acyl-carrier protein] <=> 3-Oxododecanoyl-[acp] + CO2 + Acyl-carrier protein (R04963, EC 2.3.1.179). Catalysed by 3-oxoacyl-[acyl-carrier-protein] synthase II: fabF.
Step 18: 3-Oxododecanoyl-[acp] => (3R)-3-Hydroxydodecanoyl-[acyl-carrier protein]. (3R)-3-Hydroxydodecanoyl-[acyl-carrier protein] + NADP+ <=> 3-Oxododecanoyl-[acp] + NADPH + H+ (R04964, EC 1.1.1.100). Catalysed by 3-oxoacyl-[acyl-carrier protein] reductase: fabG, MUA21_04605, MUA21_04825.
Step 19: (3R)-3-Hydroxydodecanoyl-[acyl-carrier protein] => trans-Dodec-2-enoyl-[acp]. (3R)-3-Hydroxydodecanoyl-[acyl-carrier protein] <=> trans-Dodec-2-enoyl-[acp] + H2O (R04965, EC 4.2.1.59). Catalysed by 3-hydroxyacyl-[acyl-carrier-protein] dehydratase: fabZ.
Step 20: trans-Dodec-2-enoyl-[acp] => Dodecanoyl-[acyl-carrier protein]. Dodecanoyl-[acyl-carrier protein] + NAD+ <=> trans-Dodec-2-enoyl-[acp] + NADH + H+ (R04724, EC 1.3.1.9). Catalysed by enoyl-[acyl-carrier protein] reductase I: fabI. Alternatively: Dodecanoyl-[acyl-carrier protein] + NADP+ <=> trans-Dodec-2-enoyl-[acp] + NADPH + H+ (R04725, EC 1.3.1.10). Catalysed by enoyl-[acyl-carrier protein] reductase I: fabI.
Step 21: Dodecanoyl-[acyl-carrier protein] + Malonyl-[acyl-carrier protein] => 3-Oxotetradecanoyl-[acp]. Dodecanoyl-[acyl-carrier protein] + Malonyl-[acyl-carrier protein] <=> 3-Oxotetradecanoyl-[acp] + CO2 + Acyl-carrier protein (R04726, EC 2.3.1.179). Catalysed by 3-oxoacyl-[acyl-carrier-protein] synthase II: fabF.
Step 22: 3-Oxotetradecanoyl-[acp] => (3R)-3-Hydroxytetradecanoyl-[acyl-carrier protein]. (3R)-3-Hydroxytetradecanoyl-[acyl-carrier protein] + NADP+ <=> 3-Oxotetradecanoyl-[acp] + NADPH + H+ (R04566, EC 1.1.1.100). Catalysed by 3-oxoacyl-[acyl-carrier protein] reductase: fabG, MUA21_04605, MUA21_04825.
Step 23: (3R)-3-Hydroxytetradecanoyl-[acyl-carrier protein] => trans-Tetradec-2-enoyl-[acp]. (3R)-3-Hydroxytetradecanoyl-[acyl-carrier protein] <=> trans-Tetradec-2-enoyl-[acp] + H2O (R04568, EC 4.2.1.59). Catalysed by 3-hydroxyacyl-[acyl-carrier-protein] dehydratase: fabZ.
Step 24: trans-Tetradec-2-enoyl-[acp] => Tetradecanoyl-[acp]. Tetradecanoyl-[acp] + NAD+ <=> trans-Tetradec-2-enoyl-[acp] + NADH + H+ (R04966, EC 1.3.1.9). Catalysed by enoyl-[acyl-carrier protein] reductase I: fabI. Alternatively: Tetradecanoyl-[acp] + NADP+ <=> trans-Tetradec-2-enoyl-[acp] + NADPH + H+ (R04967, EC 1.3.1.10). Catalysed by enoyl-[acyl-carrier protein] reductase I: fabI.
Step 25: Tetradecanoyl-[acp] + Malonyl-[acyl-carrier protein] => 3-Oxohexadecanoyl-[acp]. Tetradecanoyl-[acp] + Malonyl-[acyl-carrier protein] <=> 3-Oxohexadecanoyl-[acp] + CO2 + Acyl-carrier protein (R04968, EC 2.3.1.179). Catalysed by 3-oxoacyl-[acyl-carrier-protein] synthase II: fabF.
Step 26: 3-Oxohexadecanoyl-[acp] => (3R)-3-Hydroxypalmitoyl-[acyl-carrier protein]. (3R)-3-Hydroxypalmitoyl-[acyl-carrier protein] + NADP+ <=> 3-Oxohexadecanoyl-[acp] + NADPH + H+ (R04543, EC 1.1.1.100). Catalysed by 3-oxoacyl-[acyl-carrier protein] reductase: fabG, MUA21_04605, MUA21_04825.
Step 27: (3R)-3-Hydroxypalmitoyl-[acyl-carrier protein] => trans-Hexadec-2-enoyl-[acp]. (3R)-3-Hydroxypalmitoyl-[acyl-carrier protein] <=> trans-Hexadec-2-enoyl-[acp] + H2O (R04544, EC 4.2.1.59). Catalysed by 3-hydroxyacyl-[acyl-carrier-protein] dehydratase: fabZ.
Step 28: trans-Hexadec-2-enoyl-[acp] => Hexadecanoyl-[acp]. Hexadecanoyl-[acp] + NAD+ <=> trans-Hexadec-2-enoyl-[acp] + NADH + H+ (R04969, EC 1.3.1.9). Catalysed by enoyl-[acyl-carrier protein] reductase I: fabI. Alternatively: Hexadecanoyl-[acp] + NADP+ <=> trans-Hexadec-2-enoyl-[acp] + NADPH + H+ (R04970, EC 1.3.1.10). Catalysed by enoyl-[acyl-carrier protein] reductase I: fabI.

## Fatty acid biosynthesis, initiation (module M00082, complete in this genome)
Step 1: Acetyl-CoA => Malonyl-CoA. ATP + Acetyl-CoA + HCO3- <=> ADP + Orthophosphate + Malonyl-CoA (R00742, EC 6.4.1.2). Catalysed by acetyl-CoA carboxylase, biotin carboxylase subunit: accC (MUA21_06365), MUA21_06735; acetyl-CoA carboxylase carboxyl transferase subunit alpha: MUA21_07185; acetyl-CoA carboxylase carboxyl transferase subunit beta: accD (MUA21_07190); acetyl-CoA carboxylase biotin carboxyl carrier protein: accB (MUA21_06370), MUA21_06740.
Step 2: Malonyl-CoA => Malonyl-[acyl-carrier protein]. Malonyl-CoA + Acyl-carrier protein <=> CoA + Malonyl-[acyl-carrier protein] (R01626, EC 2.3.1.39). Catalysed by [acyl-carrier-protein] S-malonyltransferase: fabD (MUA21_04560).
Step 3: From the substrate of step 1: Acetyl-CoA => Acetyl-[acyl-carrier protein]. Reaction R01624. No gene is listed for this step.
Step 4: Acetyl-[acyl-carrier protein] + Malonyl-[acyl-carrier protein] => Acetoacetyl-[acp]. Reaction R04355 (fabF), as in step 1 of module M00083.
* Alternative to steps 3-4: Acetyl-CoA + Malonyl-[acyl-carrier protein] => Acetoacetyl-[acp]. Acetyl-CoA + Malonyl-[acyl-carrier protein] <=> Acetoacetyl-[acp] + CoA + CO2 (R10707, EC 2.3.1.180). Catalysed by 3-oxoacyl-[acyl-carrier-protein] synthase III: MUA21_01665, MUA21_03475.

## Further reactions
* (S)-3-Hydroxyhexadecanoyl-CoA <=> 3-Oxopalmitoyl-CoA. (S)-3-Hydroxyhexadecanoyl-CoA + NAD+ <=> 3-Oxopalmitoyl-CoA + NADH + H+ (R04737, EC 1.1.1.35). Catalysed by 3-hydroxyacyl-CoA dehydrogenase: MUA21_13045.
* 3-Oxopalmitoyl-CoA <=> Tetradecanoyl-CoA + Acetyl-CoA. Tetradecanoyl-CoA + Acetyl-CoA <=> CoA + 3-Oxopalmitoyl-CoA (R03991, EC 2.3.1.16). Catalysed by acetyl-CoA acyltransferase: MUA21_13040.
* (S)-3-Hydroxytetradecanoyl-CoA <=> 3-Oxotetradecanoyl-CoA. (S)-3-Hydroxytetradecanoyl-CoA + NAD+ <=> 3-Oxotetradecanoyl-CoA + NADH (R04739, EC 1.1.1.35). Catalysed by 3-hydroxyacyl-CoA dehydrogenase: MUA21_13045.
* 3-Oxotetradecanoyl-CoA <=> Lauroyl-CoA + Acetyl-CoA. Lauroyl-CoA + Acetyl-CoA <=> CoA + 3-Oxotetradecanoyl-CoA (R03858, EC 2.3.1.16). Catalysed by acetyl-CoA acyltransferase: MUA21_13040.
* (S)-3-Hydroxydodecanoyl-CoA <=> 3-Oxododecanoyl-CoA. (S)-3-Hydroxydodecanoyl-CoA + NAD+ <=> 3-Oxododecanoyl-CoA + NADH + H+ (R04741, EC 1.1.1.35). Catalysed by 3-hydroxyacyl-CoA dehydrogenase: MUA21_13045.
* 3-Oxododecanoyl-CoA <=> Decanoyl-CoA + Acetyl-CoA. Decanoyl-CoA + Acetyl-CoA <=> CoA + 3-Oxododecanoyl-CoA (R04742, EC 2.3.1.16). Catalysed by acetyl-CoA acyltransferase: MUA21_13040.
* (S)-Hydroxydecanoyl-CoA <=> 3-Oxodecanoyl-CoA. (S)-Hydroxydecanoyl-CoA + NAD+ <=> 3-Oxodecanoyl-CoA + NADH + H+ (R04743, EC 1.1.1.35). Catalysed by 3-hydroxyacyl-CoA dehydrogenase: MUA21_13045.
* 3-Oxodecanoyl-CoA <=> Octanoyl-CoA + Acetyl-CoA. Octanoyl-CoA + Acetyl-CoA <=> CoA + 3-Oxodecanoyl-CoA (R03778, EC 2.3.1.16). Catalysed by acetyl-CoA acyltransferase: MUA21_13040.
* (S)-3-Hydroxyoctanoyl-CoA <=> 3-Oxooctanoyl-CoA. (S)-3-Hydroxyoctanoyl-CoA + NAD+ <=> 3-Oxooctanoyl-CoA + NADH + H+ (R04745, EC 1.1.1.35). Catalysed by 3-hydroxyacyl-CoA dehydrogenase: MUA21_13045.
* 3-Oxooctanoyl-CoA <=> Hexanoyl-CoA + Acetyl-CoA. Hexanoyl-CoA + Acetyl-CoA <=> CoA + 3-Oxooctanoyl-CoA (R04747, EC 2.3.1.16). Catalysed by acetyl-CoA acyltransferase: MUA21_13040.
* (S)-Hydroxyhexanoyl-CoA <=> 3-Oxohexanoyl-CoA. (S)-Hydroxyhexanoyl-CoA + NAD+ <=> 3-Oxohexanoyl-CoA + NADH + H+ (R04748, EC 1.1.1.35). Catalysed by 3-hydroxyacyl-CoA dehydrogenase: MUA21_13045.
* 3-Oxohexanoyl-CoA <=> Butanoyl-CoA + Acetyl-CoA. Acetyl-CoA + Butanoyl-CoA <=> CoA + 3-Oxohexanoyl-CoA (R01177, EC 2.3.1.16, 2.3.1.9). Catalysed by acetyl-CoA C-acetyltransferase: MUA21_01545, MUA21_11010; acetyl-CoA acyltransferase: MUA21_13040.
* (S)-3-Hydroxybutanoyl-CoA <=> Acetoacetyl-CoA. (S)-3-Hydroxybutanoyl-CoA + NAD+ <=> Acetoacetyl-CoA + NADH + H+ (R01975, EC 1.1.1.35). Catalysed by 3-hydroxyacyl-CoA dehydrogenase: MUA21_13045.
* Acetoacetyl-CoA <=> Acetyl-CoA. 2 Acetyl-CoA <=> CoA + Acetoacetyl-CoA (R00238, EC 2.3.1.16, 2.3.1.9). Catalysed by acetyl-CoA C-acetyltransferase: MUA21_01545, MUA21_11010; acetyl-CoA acyltransferase: MUA21_13040.
* Hexadecanoic acid => Palmitoyl-CoA. ATP + Hexadecanoic acid + CoA <=> AMP + Palmitoyl-CoA + Diphosphate (R01280, EC 6.2.1.3). Catalysed by long-chain-fatty-acid---CoA ligase: MUA21_13055.
* Hexadecanoyl-[acp] => 3-Oxostearoyl-[acp]. Hexadecanoyl-[acp] + Malonyl-[acyl-carrier protein] <=> 3-Oxostearoyl-[acp] + Acyl-carrier protein + CO2 (R07762, EC 2.3.1.179). Catalysed by 3-oxoacyl-[acyl-carrier-protein] synthase II: fabF.
* 3-Oxostearoyl-[acp] => (3R)-3-Hydroxyoctadecanoyl-[acyl-carrier protein]. 3-Oxostearoyl-[acp] + NADPH + H+ <=> (3R)-3-Hydroxyoctadecanoyl-[acyl-carrier protein] + NADP+ (R07763, EC 1.1.1.100). Catalysed by 3-oxoacyl-[acyl-carrier protein] reductase: fabG, MUA21_04605, MUA21_04825.
* (3R)-3-Hydroxyoctadecanoyl-[acyl-carrier protein] => (2E)-Octadecenoyl-[acp]. (3R)-3-Hydroxyoctadecanoyl-[acyl-carrier protein] <=> (2E)-Octadecenoyl-[acp] + H2O (R07764, EC 2.3.1.-, 4.2.1.-). Catalysed by 3-hydroxyacyl-[acyl-carrier-protein] dehydratase: fabZ.
* (2E)-Octadecenoyl-[acp] => Octadecanoyl-[acyl-carrier protein]. (2E)-Octadecenoyl-[acp] + NADH + H+ <=> Octadecanoyl-[acyl-carrier protein] + NAD+ (R07765, EC 1.3.1.9). Catalysed by enoyl-[acyl-carrier protein] reductase I: fabI.

## Modules complete in this genome
* beta-Oxidation, acyl-CoA synthesis (M00086)
* Fatty acid biosynthesis, initiation (M00082)
* Fatty acid biosynthesis, elongation (M00083)
